curacin A biosynthesis in an organism or community that the file does not name
Subsystem of GCA_030284685.1 (dienerlab/2026_strain_course), a genome-scale metabolic model of an organism or community that the file does not name. It holds 3 reactions and 1 gene.

1. malonyl-CoA carboxy-lyase (acetyl-CoA-forming) (rxn00174_c0), EC 4.1.1.9
   H+ + Malonyl-CoA => CO2 + Acetyl-CoA  (cytosol)
   Genes: JASUZV010000016_1_16

2. Methylmalonyl-CoA carboxy-lyase (rxn03674_c0), EC 4.1.1.9
   Methylmalonyl-CoA => CO2 + Propionyl-CoA  (cytosol)
   Genes: JASUZV010000016_1_16

3. methylmalonyl-CoA carboxy-lyase (rxn15539_c0), EC 4.1.1.9
   H+ + L-methylmalonyl-CoA => CO2 + Propionyl-CoA  (cytosol)
   Genes: JASUZV010000016_1_16